One subsystem of Nitrobacter_winogradskyi_Nb-255_SEED_model (chaplenf/microBiome-v2.1), a genome-scale metabolic model of Nitrobacter winogradskyi: 17 reactions and 14 genes.
The model file names no subsystems; reactions are grouped by the subsystem or pathway that their identifiers have in BiGG, VMH, KEGG or MetaCyc, so a group may be only a fragment of its pathway.

- ATP + L-Glutamate + H+ + tRNA-Glu -> PPi + AMP + L-Glutamyl-tRNA-Glu in the cytosol. L-Glutamate:tRNA(Glu) ligase (AMP-forming) (EC 6.1.1.17), encoded by peg.2036.
- H2O + ATP + Co2+ + Hydrogenobyrinate diamide <-> ADP + Phosphate + 2 H+ + Cob(II)yrinate diamide in the cytosol. cobaltochelatase (EC 6.6.1.2), encoded by peg.574 and peg.575.
- ATP + Cbl <-> Calomide + Triphosphate in the cytosol. cob(I)alamin adenosyltransferase (EC 2.5.1.17), encoded by peg.987.
- ATP + Cob(I)yrinate diamide <-> Triphosphate + Adenosyl cobyrinate diamide in the cytosol. ATP:cob(I)yrinic acid-a,c-diamide Cobeta-adenosyltransferase (EC 2.5.1.17), encoded by peg.987.
- ATP + Cobinamide <-> Triphosphate + Adenosyl cobinamide in the cytosol. ATP:cobinamide Cobeta-adenosyltransferase (EC 2.5.1.17), encoded by peg.987.
- 4 H+ + UroporphyrinogenI <-> 4 CO2 + CoproporphyrinogenI in the cytosol. Uroporphyrinogen I carboxy-lyase (EC 4.1.1.37), encoded by peg.544.
- 2 5-Aminolevulinate -> 2 H2O + H+ + Porphobilinogen in the cytosol. 5-Aminolevulinate hydro-lyase(adding 5-aminolevulinate and (EC 4.2.1.24), encoded by peg.1111.
- H2O + 4 Porphobilinogen -> 4 NH3 + Hydroxymethylbilane in the cytosol. Porphobilinogen ammonia-lyase (polymerizing) (EC 2.5.1.61), encoded by peg.162.
- Hydroxymethylbilane <-> H2O + UroporphyrinogenIII in the cytosol. Hydroxymethylbilane hydro-lyase(cyclizing) (EC 4.2.1.75), encoded by peg.163.
- 2 S-Adenosyl-L-methionine + UroporphyrinogenIII <-> 2 S-Adenosyl-homocysteine + 2 H+ + Precorrin 2 in the cytosol. S-Adenosyl-L-methionine:uroporphyrin-III C-methyltransferase (EC 2.1.1.107), encoded by peg.2842.
- NAD + Precorrin 2 <-> NADH + H+ + Sirohydrochlorin in the cytosol. S-Adenosyl-L-methionine:uroporphyrin-III C-methyltransferase (EC 1.3.1.76), encoded by peg.2842.
- 2 H+ + Siroheme <-> Sirohydrochlorin + Fe2+ in the cytosol. S-Adenosyl-L-methionine:uroporphyrin-III C-methyltransferase (EC 4.99.1.4), encoded by peg.2842.
- Protoporphyrin + Fe2+ <-> Heme + 2 H+ in the cytosol. Protoporphyrin ferro-lyase (EC 4.99.1.1), encoded by peg.409.
- H2O + Heme + Farnesyldiphosphate <-> PPi + hemeO in the cytosol. Heme O synthase (EC 2.5.1.-), encoded by (peg.695) or (peg.998).
- 4 H+ + UroporphyrinogenIII <-> 4 CO2 + CoproporphyrinogenIII in the cytosol. Uroporphyrinogen-III carboxy-lyase (EC 4.1.1.37), encoded by peg.544.
- O2 + 2 H+ + CoproporphyrinogenIII <-> 2 H2O + 2 CO2 + ProtoporphyrinogenIX in the cytosol. Coproporphyrinogen:oxygen oxidoreductase(decarboxylating) (EC 1.3.3.3), encoded by peg.2583.
- 3 O2 + 2 ProtoporphyrinogenIX <-> 6 H2O + 2 Protoporphyrin in the cytosol. Protoporphyrinogen-IX:oxygen oxidoreductase (EC 1.3.3.4), encoded by GAP_FILLING.

Subsystem: Porphyrin and chlorophyll metabolism